One subsystem of KBase model GCF_000021885.1, a genome-scale metabolic model of Glaesserella parasuis SH0165: 5 reactions and 4 genes.
The model file names no subsystems; reactions are grouped by the subsystem or pathway that their identifiers have in BiGG, VMH, KEGG or MetaCyc, so a group may be only a fragment of its pathway.

- H2O + LACT <-> D-Glucose + Galactose in the cytosol. Lactose galactohydrolase (EC 3.2.1.108, 3.2.1.23), encoded by HAPS_RS10920 and HAPS_RS00955. KEGG R06114.
- Maltose + Maltohexaose <-> D-Glucose + Maltoheptaose in the cytosol. Amylomaltase (maltohexaose) (EC 2.4.1.25), encoded by HAPS_RS01170.
- Phosphate + Maltoheptaose <-> Glucose-1-phosphate + Maltohexaose in the cytosol. Maltodextrin phosphorylase (maltoheptaose), encoded by HAPS_RS00490.
- Phosphate + Maltopentaose <-> Glucose-1-phosphate + Maltotetraose in the cytosol. Maltodextrin phosphorylase (maltopentaose), encoded by HAPS_RS00490.
- Phosphate + Maltohexaose <-> Glucose-1-phosphate + Maltopentaose in the cytosol. Maltodextrin phosphorylase (maltohexaose), encoded by HAPS_RS00490.

Subsystem: Alternate Carbon Metabolism